Pathway: Microbial metabolism in diverse environments - Gordonia sp. JH63 (part 3 of 3)
KEGG pathway goj01120
Organism: Gordonia sp. JH63 (Prokaryotes > Bacteria > Actinomycetota > Gordonia)
Derived from the reference map by orthology, which does not show that the pathway is active here.

Further reactions:
L-Homoserine <=> L-Aspartate 4-semialdehyde. L-Homoserine + NADP+ <=> L-Aspartate 4-semialdehyde + NADPH + H+ (R01775, EC 1.1.1.3). Catalysed by homoserine dehydrogenase: GR168_08980.
L-Homoserine <=> O-Succinyl-L-homoserine. Succinyl-CoA + L-Homoserine <=> CoA + O-Succinyl-L-homoserine (R01777, EC 2.3.1.46). Catalysed by homoserine O-acetyltransferase/O-succinyltransferase: GR168_08135.
Androstenedione <=> Androsta-1,4-diene-3,17-dione. Androstenedione + Acceptor <=> Androsta-1,4-diene-3,17-dione + Reduced acceptor (R09884, EC 1.3.99.4). Catalysed by 3-oxosteroid 1-dehydrogenase: GR168_04180.
Androsta-1,4-diene-3,17-dione <=> 9alpha-Hydroxyandrosta-1,4-diene-3,17-dione. Androsta-1,4-diene-3,17-dione + 2 Reduced ferredoxin + 2 H+ + Oxygen <=> 9alpha-Hydroxyandrosta-1,4-diene-3,17-dione + 2 Oxidized ferredoxin + H2O (R09860, EC 1.14.15.30). Catalysed by 3-ketosteroid 9alpha-monooxygenase subunit A: GR168_04245; 3-ketosteroid 9alpha-monooxygenase subunit B: GR168_00520, GR168_17890.
3-Hydroxy-9,10-secoandrosta-1,3,5(10)-triene-9,17-dione <=> 3,4-Dihydroxy-9,10-secoandrosta-1,3,5(10)-triene-9,17-dione. 3-Hydroxy-9,10-secoandrosta-1,3,5(10)-triene-9,17-dione + Reduced FMN + Oxygen <=> 3,4-Dihydroxy-9,10-secoandrosta-1,3,5(10)-triene-9,17-dione + FMN + H2O (R09819, EC 1.14.14.12). Catalysed by 3-hydroxy-9,10-secoandrosta-1,3,5(10)-triene-9,17-dione monooxygenase: GR168_04250.
3,4-Dihydroxy-9,10-secoandrosta-1,3,5(10)-triene-9,17-dione <=> 3-Hydroxy-5,9,17-trioxo-4,5:9,10-disecoandrosta-1(10),2-dien-4-oate. 3,4-Dihydroxy-9,10-secoandrosta-1,3,5(10)-triene-9,17-dione + Oxygen <=> 3-Hydroxy-5,9,17-trioxo-4,5:9,10-disecoandrosta-1(10),2-dien-4-oate (R04597, EC 1.13.11.25). Catalysed by 3,4-dihydroxy-9,10-secoandrosta-1,3,5(10)-triene-9,17-dione 4,5-dioxygenase: GR168_04255.
Links 3-Hydroxy-5,9,17-trioxo-4,5:9,10-disecoandrosta-1(10),2-dien-4-oate and 3-[(3aS,4S,7aS)-7a-Methyl-1,5-dioxo-octahydro-1H-inden-4-yl]propanoate. 3-Hydroxy-5,9,17-trioxo-4,5:9,10-disecoandrosta-1(10),2-dien-4-oate + H2O <=> 3-[(3aS,4S,7aS)-7a-Methyl-1,5-dioxo-octahydro-1H-inden-4-yl]propanoate + (2Z,4Z)-2-Hydroxyhexa-2,4-dienoate (R09883, EC 3.7.1.17). Catalysed by 4,5:9,10-diseco-3-hydroxy-5,9,17-trioxoandrosta-1(10),2-diene-4-oate hydrolase: GR168_23130.
3-[(3aS,4S,7aS)-7a-Methyl-1,5-dioxo-octahydro-1H-inden-4-yl]propanoate <=> 3-[(3aS,4S,7aS)-7a-Methyl-1,5-dioxo-octahydro-1H-inden-4-yl]propanoyl-CoA. ATP + 3-[(3aS,4S,7aS)-7a-Methyl-1,5-dioxo-octahydro-1H-inden-4-yl]propanoate + CoA <=> AMP + Diphosphate + 3-[(3aS,4S,7aS)-7a-Methyl-1,5-dioxo-octahydro-1H-inden-4-yl]propanoyl-CoA (R10769, EC 6.2.1.41). Catalysed by HIP---CoA ligase: GR168_18825.
3-[(3aS,4S,7aS)-7a-Methyl-1,5-dioxo-octahydro-1H-inden-4-yl]propanoyl-CoA <=> 3-[(3aS,4S,5R,7aS)-5-Hydroxy-7a-methyl-1-oxooctahydro-1H-inden-4-yl]propanoyl-CoA (R13475, EC 1.1.-.-). Catalysed by hydroxylacyl dehydrogenase: GR168_18815.
L-Rhamnose <=> L-Rhamnulose (R02437, EC 5.3.1.14). Catalysed by L-rhamnose isomerase / sugar isomerase: rhaI (GR168_07495).
L-Rhamnulose <=> L-Rhamnulose 1-phosphate. ATP + L-Rhamnulose <=> ADP + L-Rhamnulose 1-phosphate (R03014, EC 2.7.1.5). Catalysed by rhamnulokinase: GR168_07485.
(S)-Lactate <=> Pyruvate. (S)-Lactate + NAD+ <=> Pyruvate + NADH + H+ (R00703, EC 1.1.1.27). Catalysed by L-lactate dehydrogenase: GR168_05195.
4-Hydroxyphenylacetate <=> 3,4-Dihydroxyphenylacetate. 4-Hydroxyphenylacetate + Oxygen + NADH + H+ <=> 3,4-Dihydroxyphenylacetate + NAD+ + H2O (R02698, EC 1.14.14.9). Catalysed by 4-hydroxyphenylacetate 3-monooxygenase: GR168_01035.
N-Succinyl-LL-2,6-diaminoheptanedioate <=> LL-2,6-Diaminoheptanedioate. N-Succinyl-LL-2,6-diaminoheptanedioate + H2O <=> Succinate + LL-2,6-Diaminoheptanedioate (R02734, EC 3.5.1.18). Catalysed by succinyl-diaminopimelate desuccinylase: GR168_15990.
LL-2,6-Diaminoheptanedioate <=> meso-2,6-Diaminoheptanedioate (R02735, EC 5.1.1.7). Catalysed by diaminopimelate epimerase: GR168_10455.
meso-2,6-Diaminoheptanedioate <=> L-Lysine. meso-2,6-Diaminoheptanedioate <=> L-Lysine + CO2 (R00451, EC 4.1.1.20). Catalysed by diaminopimelate decarboxylase: lysA (GR168_08975).
L-Fuculose 1-phosphate <=> (S)-Lactaldehyde + Glycerone phosphate. L-Fuculose 1-phosphate <=> Glycerone phosphate + (S)-Lactaldehyde (R02262, EC 4.1.2.17). Catalysed by L-fuculose-phosphate aldolase: GR168_02180.
D-Fructose <=> D-Fructose 1-phosphate. Protein N(pi)-phospho-L-histidine + D-Fructose <=> Protein histidine + D-Fructose 1-phosphate (R03232, EC 2.7.1.202). Catalysed by fructose PTS system EIIBC or EIIC component: GR168_10470.
2-Carboxy-2,5-dihydro-5-oxofuran-2-acetate <=> 2-Oxo-2,3-dihydrofuran-5-acetate. 2-Carboxy-2,5-dihydro-5-oxofuran-2-acetate <=> 2-Oxo-2,3-dihydrofuran-5-acetate + CO2 (R03470, EC 4.1.1.44). Catalysed by 4-carboxymuconolactone decarboxylase: GR168_18140.
D-Allose 6-phosphate <=> D-Allulose 6-phosphate (R09030, EC 5.3.1.6). Catalysed by ribose 5-phosphate isomerase B: GR168_09655.
3-Hydroxy-3-(4-methylpent-3-en-1-yl)glutaryl-CoA <=> 7-Methyl-3-oxo-6-octenoyl-CoA. 3-Hydroxy-3-(4-methylpent-3-en-1-yl)glutaryl-CoA <=> 7-Methyl-3-oxo-6-octenoyl-CoA + Acetate (R08090, EC 4.1.3.4). Catalysed by hydroxymethylglutaryl-CoA lyase: GR168_13735.
7-Methyl-3-oxo-6-octenoyl-CoA <=> 5-Methylhex-4-enoyl-CoA + Acetyl-CoA. 7-Methyl-3-oxo-6-octenoyl-CoA + CoA <=> 5-Methylhex-4-enoyl-CoA + Acetyl-CoA (R08091, EC 2.3.1.16). Catalysed by acetyl-CoA acyltransferase: GR168_02330, GR168_07010, GR168_12960, GR168_18710, GR168_18810.
(2E)-5-Methylhexa-2,4-dienoyl-CoA <=> 3-Hydroxy-5-methylhex-4-enoyl-CoA. (2E)-5-Methylhexa-2,4-dienoyl-CoA + H2O <=> 3-Hydroxy-5-methylhex-4-enoyl-CoA (R08093, EC 4.2.1.17). Catalysed by enoyl-CoA hydratase: GR168_04195, GR168_15775, GR168_19770; 3-hydroxyacyl-CoA dehydrogenase / enoyl-CoA hydratase / 3-hydroxybutyryl-CoA epimerase: GR168_21110.
3-Hydroxy-5-methylhex-4-enoyl-CoA <=> 5-Methyl-3-oxo-4-hexenoyl-CoA. 3-Hydroxy-5-methylhex-4-enoyl-CoA + NAD+ <=> 5-Methyl-3-oxo-4-hexenoyl-CoA + NADH + H+ (R08094, EC 1.1.1.35). Catalysed by 3-hydroxyacyl-CoA dehydrogenase / enoyl-CoA hydratase / 3-hydroxybutyryl-CoA epimerase: GR168_21110.
5-Methyl-3-oxo-4-hexenoyl-CoA <=> 3-Methylcrotonyl-CoA. 5-Methyl-3-oxo-4-hexenoyl-CoA + CoA <=> 3-Methylcrotonyl-CoA + Acetyl-CoA (R08095, EC 2.3.1.16). Catalysed by acetyl-CoA acyltransferase: GR168_02330, GR168_07010, GR168_12960, GR168_18710, GR168_18810.
O-Phospho-L-serine <=> 3-Phosphonooxypyruvate. O-Phospho-L-serine + 2-Oxoglutarate <=> 3-Phosphonooxypyruvate + L-Glutamate (R04173, EC 2.6.1.52). Catalysed by phosphoserine aminotransferase: GR168_05945.
2,3,4,5-Tetrahydrodipicolinate <=> (2S,4S)-4-Hydroxy-2,3,4,5-tetrahydrodipicolinate. 2,3,4,5-Tetrahydrodipicolinate + NAD+ + H2O <=> (2S,4S)-4-Hydroxy-2,3,4,5-tetrahydrodipicolinate + NADH + H+ (R04198, EC 1.17.1.8). Catalysed by 4-hydroxy-tetrahydrodipicolinate reductase: GR168_10270, GR168_20360.
2,3,4,5-Tetrahydrodipicolinate <=> (2S,4S)-4-Hydroxy-2,3,4,5-tetrahydrodipicolinate. 2,3,4,5-Tetrahydrodipicolinate + NADP+ + H2O <=> (2S,4S)-4-Hydroxy-2,3,4,5-tetrahydrodipicolinate + NADPH + H+ (R04199, EC 1.17.1.8). Catalysed by 4-hydroxy-tetrahydrodipicolinate reductase: GR168_10270, GR168_20360.
2,3,4,5-Tetrahydrodipicolinate <=> N-Succinyl-2-L-amino-6-oxoheptanedioate. Succinyl-CoA + 2,3,4,5-Tetrahydrodipicolinate + H2O <=> CoA + N-Succinyl-2-L-amino-6-oxoheptanedioate (R04365, EC 2.3.1.117). Catalysed by 2,3,4,5-tetrahydropyridine-2,6-dicarboxylate N-succinyltransferase: dapD (GR168_16000).
N-Succinyl-LL-2,6-diaminoheptanedioate <=> N-Succinyl-2-L-amino-6-oxoheptanedioate. N-Succinyl-LL-2,6-diaminoheptanedioate + 2-Oxoglutarate <=> N-Succinyl-2-L-amino-6-oxoheptanedioate + L-Glutamate (R04475, EC 2.6.1.17). Catalysed by acetylornithine/N-succinyldiaminopimelate aminotransferase: GR168_13630; N-succinyldiaminopimelate aminotransferase: GR168_05630.
1,2-Dichloroethane <=> 2-Chloroethanol. 1,2-Dichloroethane + H2O <=> 2-Chloroethanol + Hydrochloric acid (R05284, EC 3.8.1.5). Catalysed by haloalkane dehalogenase: GR168_13940.
Chloroacetaldehyde <=> Chloroacetic acid. Chloroacetaldehyde + NAD+ + H2O <=> Chloroacetic acid + NADH + H+ (R05286, EC 1.2.1.3). Catalysed by aldehyde dehydrogenase (NAD+): GR168_04440, GR168_07450, GR168_18125.
Chloroacetic acid <=> Glycolate. Chloroacetic acid + H2O <=> Glycolate + Hydrochloric acid (R05287, EC 3.8.1.2). Catalysed by 2-haloacid dehalogenase: GR168_02490.
trans-1,3-Dichloropropene <=> trans-3-Chloro-2-propene-1-ol. trans-1,3-Dichloropropene + H2O <=> trans-3-Chloro-2-propene-1-ol + Hydrochloric acid (R05367, EC 3.8.1.5). Catalysed by haloalkane dehalogenase: GR168_13940.
trans-3-Chloro-2-propene-1-ol <=> trans-3-Chloroallyl aldehyde. trans-3-Chloro-2-propene-1-ol + NAD+ <=> trans-3-Chloroallyl aldehyde + NADH + H+ (R05233, EC 1.1.1.1). Catalysed by S-(hydroxymethyl)glutathione dehydrogenase / alcohol dehydrogenase: GR168_15065; alcohol dehydrogenase, propanol-preferring: GR168_12470.
trans-3-Chloroallyl aldehyde <=> trans-3-Chloroacrylic acid. trans-3-Chloroallyl aldehyde + H2O <=> trans-3-Chloroacrylic acid + 2 H+ (R05237, EC 1.2.1.3). Catalysed by aldehyde dehydrogenase (NAD+): GR168_04440, GR168_07450, GR168_18125.
cis-1,3-Dichloropropene <=> cis-3-Chloro-2-propene-1-ol. cis-1,3-Dichloropropene + H2O <=> cis-3-Chloro-2-propene-1-ol + Hydrochloric acid (R05368, EC 3.8.1.5). Catalysed by haloalkane dehalogenase: GR168_13940.
cis-3-Chloro-2-propene-1-ol <=> cis-3-Chloroallyl aldehyde. cis-3-Chloro-2-propene-1-ol + NAD+ <=> cis-3-Chloroallyl aldehyde + NADH + H+ (R05234, EC 1.1.1.1). Catalysed by S-(hydroxymethyl)glutathione dehydrogenase / alcohol dehydrogenase: GR168_15065; alcohol dehydrogenase, propanol-preferring: GR168_12470.
cis-3-Chloroallyl aldehyde <=> cis-3-Chloroacrylic acid. cis-3-Chloroallyl aldehyde + H2O <=> cis-3-Chloroacrylic acid + 2 H+ (R05238, EC 1.2.1.3). Catalysed by aldehyde dehydrogenase (NAD+): GR168_04440, GR168_07450, GR168_18125.
1,3,4,6-Tetrachloro-1,4-cyclohexadiene <=> 2,4,5-Trichloro-2,5-cyclohexadiene-1-ol. 1,3,4,6-Tetrachloro-1,4-cyclohexadiene + H2O <=> 2,4,5-Trichloro-2,5-cyclohexadiene-1-ol + Hydrochloric acid (R05369, EC 3.8.1.5). Catalysed by haloalkane dehalogenase: GR168_13940.
2,4,5-Trichloro-2,5-cyclohexadiene-1-ol <=> 2,5-Dichloro-2,5-cyclohexadiene-1,4-diol. 2,4,5-Trichloro-2,5-cyclohexadiene-1-ol + H2O <=> 2,5-Dichloro-2,5-cyclohexadiene-1,4-diol + Hydrochloric acid (R05370, EC 3.8.1.5). Catalysed by haloalkane dehalogenase: GR168_13940.
2,4-Dichlorophenol <=> 3,5-Dichlorocatechol. 2,4-Dichlorophenol + Oxygen + NADPH + H+ <=> 3,5-Dichlorocatechol + NADP+ + H2O (R03997, EC 1.14.13.20). Catalysed by 2,4-dichlorophenol 6-monooxygenase: GR168_23140.
Phenylacetaldehyde <=> Phenylacetic acid. Phenylacetaldehyde + NAD+ + H2O <=> Phenylacetic acid + NADH + H+ (R02536, EC 1.2.1.39). Catalysed by phenylacetaldehyde dehydrogenase: GR168_18015.
Benzoylacetyl-CoA <=> Benzoyl-CoA. Benzoylacetyl-CoA + CoA <=> Benzoyl-CoA + Acetyl-CoA (R05506, EC 2.3.1.16). Catalysed by acetyl-CoA acyltransferase: GR168_02330, GR168_07010, GR168_12960, GR168_18710, GR168_18810.
3-(2,3-Dihydroxyphenyl)propanoate <=> 2-Hydroxy-6-oxonona-2,4-diene-1,9-dioate. 3-(2,3-Dihydroxyphenyl)propanoate + Oxygen <=> 2-Hydroxy-6-oxonona-2,4-diene-1,9-dioate (R04376, EC 1.13.11.16). Catalysed by 2,3-dihydroxyphenylpropionate 1,2-dioxygenase: GR168_23135.
Phenylpropanoate <=> cis-3-(Carboxy-ethyl)-3,5-cyclo-hexadiene-1,2-diol. Phenylpropanoate + Oxygen + NADH + H+ <=> cis-3-(Carboxy-ethyl)-3,5-cyclo-hexadiene-1,2-diol + NAD+ (R06782, EC 1.14.12.19). Catalysed by 3-phenylpropionate/trans-cinnamate dioxygenase ferredoxin reductase component: GR168_00590, GR168_14045.
4-Chlorophenol <=> 4-Chlorocatechol. 4-Chlorophenol + Oxygen + NADPH + H+ <=> 4-Chlorocatechol + NADP+ + H2O (R05441, EC 1.14.13.20). Catalysed by 2,4-dichlorophenol 6-monooxygenase: GR168_23140.
4-Chlorocatechol <=> 3-Chloro-cis,cis-muconate. 4-Chlorocatechol + Oxygen <=> 3-Chloro-cis,cis-muconate (R04258, EC 1.13.11.1). Catalysed by catechol 1,2-dioxygenase: catA.
Urea-1-carboxylate <=> CO2. Urea-1-carboxylate + H2O <=> 2 CO2 + 2 Ammonia (R00005, EC 3.5.1.54). Catalysed by allophanate hydrolase: atzF (GR168_18325).
(R)-Limonene <=> Limonene-1,2-epoxide. (R)-Limonene + NADH + Oxygen + H+ <=> Limonene-1,2-epoxide + NAD+ + H2O (R06398, EC 1.14.13.107). Catalysed by limonene 1,2-monooxygenase: GR168_20085.
Limonene-1,2-epoxide <=> Limonene-1,2-diol. Limonene-1,2-epoxide + H2O <=> Limonene-1,2-diol (R05784, EC 3.3.2.8). Catalysed by limonene-1,2-epoxide hydrolase: GR168_07120.
4'-Hydroxyacetophenone <=> 4-Hydroxyphenyl acetate. 4'-Hydroxyacetophenone + NADPH + H+ + Oxygen <=> 4-Hydroxyphenyl acetate + NADP+ + H2O (R06892, EC 1.14.13.84). Catalysed by 4-hydroxyacetophenone monooxygenase: GR168_10755.
1-Hydroxymethylnaphthalene <=> 1-Naphthaldehyde. 1-Hydroxymethylnaphthalene + NAD+ <=> 1-Naphthaldehyde + NADH + H+ (R06917, EC 1.1.1.1). Catalysed by S-(hydroxymethyl)glutathione dehydrogenase / alcohol dehydrogenase: GR168_15065; alcohol dehydrogenase, propanol-preferring: GR168_12470.
(2-Naphthyl)methanol <=> 2-Naphthaldehyde. (2-Naphthyl)methanol + NAD+ <=> 2-Naphthaldehyde + NADH + H+ (R06927, EC 1.1.1.1). Catalysed by S-(hydroxymethyl)glutathione dehydrogenase / alcohol dehydrogenase: GR168_15065; alcohol dehydrogenase, propanol-preferring: GR168_12470.
2-Phenylacetamide <=> Phenylacetic acid. 2-Phenylacetamide + H2O <=> Phenylacetic acid + Ammonia (R02540, EC 3.5.1.4). Catalysed by amidase: GR168_03240, GR168_21575.
beta-1,2,3,4,5,6-Hexachlorocyclohexane <=> beta-2,3,4,5,6-Pentachlorocyclohexanol. beta-1,2,3,4,5,6-Hexachlorocyclohexane + H2O <=> beta-2,3,4,5,6-Pentachlorocyclohexanol + Hydrochloric acid (R07669, EC 3.8.1.5). Catalysed by haloalkane dehalogenase: GR168_13940.
beta-2,3,4,5,6-Pentachlorocyclohexanol <=> beta-2,3,5,6-Tetrachloro-1,4-cyclohexanediol. beta-2,3,4,5,6-Pentachlorocyclohexanol + H2O <=> beta-2,3,5,6-Tetrachloro-1,4-cyclohexanediol + Hydrochloric acid (R07670, EC 3.8.1.5). Catalysed by haloalkane dehalogenase: GR168_13940.
Thiobenzamide <=> Thiobenzamide S-oxide. Thiobenzamide + Oxygen + NADPH + H+ <=> Thiobenzamide S-oxide + NADP+ + H2O (R07836, EC 1.14.13.-). Catalysed by monooxygenase: GR168_12450.
Thiobenzamide S-oxide <=> Thiobenzamide S,S-dioxide. Thiobenzamide S-oxide + NADPH + H+ + Oxygen <=> Thiobenzamide S,S-dioxide + NADP+ + H2O (R07837, EC 1.14.13.-). Catalysed by monooxygenase: GR168_12450.
Benzamide <=> Benzoate. Benzamide + H2O <=> Benzoate + Ammonia (R05590, EC 3.5.1.4). Catalysed by amidase: GR168_03240, GR168_21575.
2-Fluorobenzoate <=> 2-Fluorocyclohexadiene-cis,cis-1,2-diol-1-carboxylate. 2-Fluorobenzoate + NADH + H+ + Oxygen <=> 2-Fluorocyclohexadiene-cis,cis-1,2-diol-1-carboxylate + NAD+ (R08100, EC 1.14.12.10). Catalysed by benzoate/toluate 1,2-dioxygenase subunit alpha: benA; benzoate/toluate 1,2-dioxygenase subunit beta: benB; benzoate/toluate 1,2-dioxygenase reductase component: GR168_19735.
2-Fluorobenzoate <=> 6-Fluorocyclohexadiene-cis,cis-1,2-diol-1-carboxylate. 2-Fluorobenzoate + NADH + H+ + Oxygen <=> 6-Fluorocyclohexadiene-cis,cis-1,2-diol-1-carboxylate + NAD+ (R08101, EC 1.14.12.10). Catalysed by benzoate/toluate 1,2-dioxygenase subunit alpha: benA; benzoate/toluate 1,2-dioxygenase subunit beta: benB; benzoate/toluate 1,2-dioxygenase reductase component: GR168_19735.
3-Fluorocatechol <=> 2-Fluoro-cis,cis-muconate. 3-Fluorocatechol + Oxygen <=> 2-Fluoro-cis,cis-muconate (R08114, EC 1.13.11.1). Catalysed by catechol 1,2-dioxygenase: catA.
4-Fluorocatechol <=> 3-Fluoro-cis,cis-muconate. 4-Fluorocatechol + Oxygen <=> 3-Fluoro-cis,cis-muconate (R08115, EC 1.13.11.1). Catalysed by catechol 1,2-dioxygenase: catA.
3-Fluorobenzoate <=> 3-Fluorocyclohexadiene-cis,cis-1,2-diol-1-carboxylate. 3-Fluorobenzoate + NADH + Oxygen + H+ <=> 3-Fluorocyclohexadiene-cis,cis-1,2-diol-1-carboxylate + NAD+ (R08108, EC 1.14.12.10). Catalysed by benzoate/toluate 1,2-dioxygenase subunit alpha: benA; benzoate/toluate 1,2-dioxygenase subunit beta: benB; benzoate/toluate 1,2-dioxygenase reductase component: GR168_19735.
3-Fluorobenzoate <=> 5-Fluorocyclohexadiene-cis,cis-1,2-diol-1-carboxylate. 3-Fluorobenzoate + NADH + H+ + Oxygen <=> 5-Fluorocyclohexadiene-cis,cis-1,2-diol-1-carboxylate + NAD+ (R08109, EC 1.14.12.10). Catalysed by benzoate/toluate 1,2-dioxygenase subunit alpha: benA; benzoate/toluate 1,2-dioxygenase subunit beta: benB; benzoate/toluate 1,2-dioxygenase reductase component: GR168_19735.
4-Fluorobenzoate <=> 4-Fluorocyclohexadiene-cis,cis-1,2-diol-1-carboxylate. 4-Fluorobenzoate + NADH + H+ + Oxygen <=> 4-Fluorocyclohexadiene-cis,cis-1,2-diol-1-carboxylate + NAD+ (R08110, EC 1.14.12.10). Catalysed by benzoate/toluate 1,2-dioxygenase subunit alpha: benA; benzoate/toluate 1,2-dioxygenase subunit beta: benB; benzoate/toluate 1,2-dioxygenase reductase component: GR168_19735.
Tetrachlorocatechol <=> Tetrachloro-cis,cis-muconate. Tetrachlorocatechol + Oxygen <=> Tetrachloro-cis,cis-muconate (R09134, EC 1.13.11.1). Catalysed by catechol 1,2-dioxygenase: catA.
(S)-Limonene <=> (4S)-Limonene-1,2-epoxide. (S)-Limonene + NADH + H+ + Oxygen <=> (4S)-Limonene-1,2-epoxide + NAD+ + H2O (R09385, EC 1.14.13.107). Catalysed by limonene 1,2-monooxygenase: GR168_20085.
(4S)-Limonene-1,2-epoxide <=> (1R,2R,4S)-Limonene-1,2-diol. (4S)-Limonene-1,2-epoxide + H2O <=> (1R,2R,4S)-Limonene-1,2-diol (R09387, EC 3.3.2.8). Catalysed by limonene-1,2-epoxide hydrolase: GR168_07120.
(S)-Limonene <=> (4S)-Limonene-1,2-epoxide. (S)-Limonene + NADPH + Oxygen + H+ <=> (4S)-Limonene-1,2-epoxide + NADP+ + H2O (R09389, EC 1.14.13.107). Catalysed by limonene 1,2-monooxygenase: GR168_20085.
(R)-Limonene <=> Limonene-1,2-epoxide. (R)-Limonene + NADPH + Oxygen + H+ <=> Limonene-1,2-epoxide + NADP+ + H2O (R09393, EC 1.14.13.107). Catalysed by limonene 1,2-monooxygenase: GR168_20085.
5-Androstene-3,17-dione <=> Androstenedione (R09955, EC 5.3.3.1). Catalysed by steroid Delta-isomerase: GR168_18700, GR168_22625.
Methanesulfonic acid <=> Sulfite. Methanesulfonic acid + Reduced FMN + Oxygen <=> FMN + Sulfite + H2O + Formaldehyde (R10206, EC 1.14.14.34, 1.14.14.5). Catalysed by FMN reductase: GR168_17635; alkanesulfonate monooxygenase: GR168_07345, GR168_19390, GR168_19395.
o-Methoxyphenol <=> Catechol. o-Methoxyphenol + [Reduced NADPH---hemoprotein reductase] + Oxygen <=> Catechol + [Oxidized NADPH---hemoprotein reductase] + Formaldehyde + H2O (R12301, EC 1.14.14.-). Catalysed by aromatic O-demethylase, cytochrome P450 subunit: GR168_00370, GR168_20035; aromatic O-demethylase, reductase subunit: GR168_00365.
3,24-Dioxocholest-4-en-26-oyl-CoA <=> 3-Oxochol-4-en-24-oyl-CoA. 3,24-Dioxocholest-4-en-26-oyl-CoA + CoA <=> 3-Oxochol-4-en-24-oyl-CoA + Propanoyl-CoA (R13467, EC 2.3.1.16). Catalysed by acetyl-CoA acyltransferase: GR168_02330, GR168_07010, GR168_12960, GR168_18710, GR168_18810.
3-Oxochol-4-en-24-oyl-CoA <=> 3-Oxochol-4,22-dien-24-oyl-CoA. 3-Oxochol-4-en-24-oyl-CoA + Acceptor <=> 3-Oxochol-4,22-dien-24-oyl-CoA + Reduced acceptor (R13468, EC 1.3.99.-). Catalysed by 3-oxochol-4-en-24-oyl-CoA dehydrogenase: GR168_04115.
(22S)-Hydroxy-3-oxochol-4-en-24-oyl-CoA <=> 3,22-Dioxochol-4-en-24-oyl-CoA. (22S)-Hydroxy-3-oxochol-4-en-24-oyl-CoA + NAD+ <=> 3,22-Dioxochol-4-en-24-oyl-CoA + NADH + H+ (R13470, EC 1.1.1.-). Catalysed by (22S)-hydroxy-3-oxochol-4-en-24-oyl-CoA dehydrogenase: GR168_18595.
3,22-Dioxochol-4-en-24-oyl-CoA <=> 3-Oxopregnene-20-carboxyl-CoA. 3,22-Dioxochol-4-en-24-oyl-CoA + CoA <=> 3-Oxopregnene-20-carboxyl-CoA + Acetyl-CoA (R13471, EC 2.3.1.16). Catalysed by acetyl-CoA acyltransferase: GR168_02330, GR168_07010, GR168_12960, GR168_18710, GR168_18810.
3-Oxo-4,17-pregnadiene-20-carboxyl-CoA <=> 17-Hydroxy-3-oxo-4-pregnene-20-carboxyl-CoA. 3-Oxo-4,17-pregnadiene-20-carboxyl-CoA + H2O <=> 17-Hydroxy-3-oxo-4-pregnene-20-carboxyl-CoA (R13473, EC 4.2.1.-). Catalysed by 3-oxo-4,17-pregnadiene-20-carboxyl-CoA hydratase alpha subunit: GR168_04130; 3-oxo-4,17-pregnadiene-20-carboxyl-CoA hydratase beta subunit: GR168_04135.
17-Hydroxy-3-oxo-4-pregnene-20-carboxyl-CoA <=> Androstenedione. 17-Hydroxy-3-oxo-4-pregnene-20-carboxyl-CoA <=> Androstenedione + Propanoyl-CoA (R13474, EC 4.1.3.-). Catalysed by 17-hydroxy-3-oxo-4-pregnene-20-carboxyl-CoA lyase: GR168_04140.
(2E)-3-[(3aS,4S,5R,7aS)-5-Hydroxy-7a-methyl-1-oxooctahydro-1H-inden-4-yl]prop-2-enoyl-CoA <=> 3-[(3aS,4S,5R,7aS)-5-Hydroxy-7a-methyl-1-oxooctahydro-1H-inden-4-yl]-3-hydroxypropanoyl-CoA. (2E)-3-[(3aS,4S,5R,7aS)-5-Hydroxy-7a-methyl-1-oxooctahydro-1H-inden-4-yl]prop-2-enoyl-CoA + H2O <=> 3-[(3aS,4S,5R,7aS)-5-Hydroxy-7a-methyl-1-oxooctahydro-1H-inden-4-yl]-3-hydroxypropanoyl-CoA (R13477, EC 4.2.1.-). Catalysed by enoyl-CoA hydratase: GR168_03525.
3-[(3aS,4S,5R,7aS)-5-Hydroxy-7a-methyl-1-oxooctahydro-1H-inden-4-yl]-3-oxopropanoyl-CoA <=> (3aS,4S,5R,7aS)-5-Hydroxy-7a-methyl-1-oxooctahydro-1H-indene-4-carboxyl-CoA + Acetyl-CoA. 3-[(3aS,4S,5R,7aS)-5-Hydroxy-7a-methyl-1-oxooctahydro-1H-inden-4-yl]-3-oxopropanoyl-CoA + CoA <=> (3aS,4S,5R,7aS)-5-Hydroxy-7a-methyl-1-oxooctahydro-1H-indene-4-carboxyl-CoA + Acetyl-CoA (R13479, EC 2.3.1.16). Catalysed by acetyl-CoA acyltransferase: GR168_02330, GR168_07010, GR168_12960, GR168_18710, GR168_18810.
(3aS,4S,5R,7aS)-5-Hydroxy-7a-methyl-1-oxooctahydro-1H-indene-4-carboxyl-CoA <=> (7aS)-7a-Methyl-1,5-dioxo-2,3,5,6,7,7a-hexahydro-1H-indene-4-carboxyl-CoA (R13480). Catalysed by hydroxylacyl dehydrogenase: GR168_18815; acyl-CoA dehydrogenase: GR168_18775.
(3R)-2-(2-carboxyethyl)-3-methyl-6-oxocyclohex-1-ene-1-carboxyl-CoA <=> 9-Carboxy-6-methyl-3,7-dioxononanoyl-CoA. (3R)-2-(2-carboxyethyl)-3-methyl-6-oxocyclohex-1-ene-1-carboxyl-CoA + H2O <=> 9-Carboxy-6-methyl-3,7-dioxononanoyl-CoA (R13482, EC 4.1.-.-). Catalysed by COCHEA-CoA hydrolase alpha subunit: GR168_18765; COCHEA-CoA hydrolase beta subunit: GR168_18770.
9-Carboxy-6-methyl-3,7-dioxononanoyl-CoA <=> 7-Carboxy-4-methyl-5-oxoheptanoyl-CoA. 9-Carboxy-6-methyl-3,7-dioxononanoyl-CoA + CoA <=> 7-Carboxy-4-methyl-5-oxoheptanoyl-CoA + Acetyl-CoA (R13483, EC 2.3.1.16). Catalysed by acetyl-CoA acyltransferase: GR168_02330, GR168_07010, GR168_12960, GR168_18710, GR168_18810.
Guanidine <=> Carboxyguanidine. ATP + Guanidine + HCO3- <=> ADP + Orthophosphate + Carboxyguanidine (R13626, EC 6.3.4.26). Catalysed by urea/guanidine carboxylase: GR168_18330.
Carboxyguanidine <=> Urea-1-carboxylate. Carboxyguanidine + H2O <=> Urea-1-carboxylate + Ammonia (R13628, EC 3.5.1.140). Catalysed by carboxyguanidine deiminase: GR168_18340; carboxyguanidine deiminase: GR168_18335.

Other genes on the map:
GR168_10775: CoA transferase [K01796; EC 5.1.99.4]
GR168_17855: CoA transferase [K01796; EC 5.1.99.4]
GR168_00600: 2Fe-2S iron-sulfur cluster binding domain-containing protein [K04755]
sfnG (GR168_07350): (GenBank) dimethyl sulfone monooxygenase SfnG [K17228; EC 1.14.14.35]
GR168_04120: acyl-CoA dehydrogenase [K22821; EC 1.3.99.-]
GR168_04125: acyl-CoA dehydrogenase [K22822; EC 1.3.99.-]
GR168_04175: 3-alpha,7-alpha, 12-alpha-trihydroxy-5-beta-cholest-24-enoyl-CoA hydratase [K28218; EC 4.2.1.-]
GR168_04285: acyl-CoA dehydrogenase [K28221; EC 1.3.99.-]
GR168_18820: acyl-CoA dehydrogenase [K28222; EC 1.3.99.-]
GR168_18750: SDR family NAD(P)-dependent oxidoreductase [K28225; EC 1.1.-.-]
GR168_18760: enoyl-CoA hydratase family protein [K28227; EC 4.1.-.-]
GR168_04295: acyl-CoA dehydrogenase [K28230; EC 1.3.99.-]
GR168_04290: acyl-CoA dehydrogenase [K28231; EC 1.3.99.-]
GR168_04300: enoyl-CoA hydratase [K28232; EC 4.2.1.-]

Modules complete in this genome:
Ectoine biosynthesis, aspartate => ectoine (M00033)
Pentose phosphate pathway (Pentose phosphate cycle) (M00004)
Pentose phosphate pathway, oxidative phase, glucose-6P => ribulose-5P (M00006)
Pentose phosphate pathway, non-oxidative phase, fructose-6P => ribose-5P (M00007)
Assimilatory sulfate reduction, sulfate => H2S (M00176)
Dissimilatory nitrate reduction, nitrate => ammonia (M00530)
Phosphate acetyltransferase-acetate kinase pathway, acetyl-CoA => acetate (M00579)
CAM (Crassulacean acid metabolism), dark (M00168)
